One subsystem of Lactobacillus fermentum strain VRI-003 (Tjmoutinho/Lactobacillus), a genome-scale metabolic model of Limosilactobacillus fermentum: 8 reactions and 7 genes.
The model file names no subsystems; reactions are grouped by the subsystem or pathway that their identifiers have in BiGG, VMH, KEGG or MetaCyc, so a group may be only a fragment of its pathway.

- D-Ribulose5-phosphate → Formate + H+ + 3-4-dihydroxy-2-butanone4-phosphate in the cytosol. D-ribulose 5-phosphate formate-lyase (L-3,4-dihydroxybutan-2-one 4-phosphate-forming) (EC 4.1.99.12), encoded by (1613_._132_._peg_._1981 or 1613_._132_._peg_._814) and 1613_._132_._peg_._814.
- 4--1-D-Ribitylamino-5-aminouracil + 3-4-dihydroxy-2-butanone4-phosphate ⇌ 2 H2O + Phosphate + H+ + 6-7-Dimethyl-8--1-D-ribityllumazine in the cytosol. 5-amino-6-(D-ribitylamino)uracil butanedionetransferase (EC 2.5.1.78), encoded by 1613_._132_._peg_._813.
- H+ + 2 6-7-Dimethyl-8--1-D-ribityllumazine → Riboflavin + 4--1-D-Ribitylamino-5-aminouracil in the cytosol. 6,7-Dimethyl-8-(1-D-ribityl)lumazine:6,7-dimethyl-8-(1-D-ribityl)lumazine 2,3-butanediyltransferase (EC 2.5.1.9), encoded by 1613_._132_._peg_._815.
- ATP + Riboflavin ⇌ ADP + FMN + H+ in the cytosol. ATP:riboflavin 5'-phosphotransferase (EC 2.7.1.26), encoded by 1613_._132_._peg_._768 and 1613_._132_._peg_._768.
- ATP + FMN → PPi + FAD in the cytosol. ATP:FMN adenylyltransferase (EC 2.7.7.2), encoded by 1613_._132_._peg_._768 and 1613_._132_._peg_._768.
- 3 H2O + GTP → PPi + Formate + 3 H+ + 2,5-Diamino-6-(5'-phosphoribosylamino)-4-pyrimidineone in the cytosol. GTP 7,8-8,9-dihydrolase (diphosphate-forming) (EC 3.5.4.25), encoded by 1613_._132_._peg_._814.
- H2O + H+ + 2,5-Diamino-6-(5'-phosphoribosylamino)-4-pyrimidineone → NH3 + 5-Amino-6--5-phosphoribosylaminouracil in the cytosol. 2,5-Diamino-6-hydroxy-4-(5-phosphoribosylamino)-pyrimidine 2-aminohydrolase (EC 3.5.4.26), encoded by (1613_._132_._peg_._816 and 1613_._132_._peg_._816) or 1613_._132_._peg_._1103.
- NADP + 5-Amino-6--5-phosphoribitylaminouracil ⇌ NADPH + H+ + 5-Amino-6--5-phosphoribosylaminouracil in the cytosol. 5-amino-6-(5-phosphoribitylamino)uracil:NADP+ 1'-oxidoreductase (EC 1.1.1.193), encoded by 1613_._132_._peg_._816 or 1613_._132_._peg_._816.

Genes: 1613_._132_._peg_._1981, 1613_._132_._peg_._814, 1613_._132_._peg_._768, 1613_._132_._peg_._813, 1613_._132_._peg_._815, 1613_._132_._peg_._816, 1613_._132_._peg_._1103

Subsystem: Riboflavin metabolism